fuc101 (y1zh2/the-GEM-of-Kosakonia): Heavy Metal Tolerance
Organism: an organism or community that the file does not name
5 reactions and 2 genes.
The model file names no subsystems; reactions are grouped by the subsystem or pathway that their identifiers have in BiGG, VMH, KEGG or MetaCyc, so a group may be only a fragment of its pathway.

reaction | equation | compartment | EC | gene rule | PMID
Arsenite transporter via proton antiport  periplasm | Arsenite [cytosol] + H+ [periplasm] => Arsenite [periplasm] + H+ [cytosol] | several | - | orf02950 | -
Cadmium  Cd2  transport out via proton antiport  cytosolexternal | Cadmium [cytosol] + H+ [periplasm] => Cadmium [extracellular space] + H+ [cytosol] | several | - | orf03759 | -
Cadmium  Cd2  transport out via proton antiport  periplasmexternal | Cadmium [periplasm] + H+ [periplasm] => Cadmium [extracellular space] + H+ [cytosol] | several | - | orf03759 | -
Zinc  Zn2  transport out via proton antiport  cytosolexternal | H+ [periplasm] + Zinc [cytosol] => H+ [cytosol] + Zinc [extracellular space] | several | - | orf03759 | -
Zinc  Zn2  transport out via proton antiport  periplasmexternal | H+ [periplasm] + Zinc [periplasm] => H+ [cytosol] + Zinc [extracellular space] | several | - | orf03759 | -